Gut microbiome atlas model msp_0329: Reactions with no subsystem (part 1 of 3)
Organism: Clostridium butyricum (metagenomic species pangenome msp_0329)
547 reactions.

- NADH + H2O2 + H+ -> 2 H2O + NAD in the cytosol. NADH:hydrogen-peroxide oxidoreductase (EC 1.11.1.1), no gene assigned.
- NADH + H+ + CoA-disulfide -> NAD + 2 CoA in the cytosol. CoA:NAD+ oxidoreductase (EC 1.8.1.14), no gene assigned.
- Phosphate + PPi -> H2O + Triphosphate in the cytosol. Triphosphate phosphohydrolase (EC 3.6.1.25, 3.6.1.1), no gene assigned.
- ADP + H+ + Triphosphate -> ATP + PPi in the cytosol. ATP:polyphosphate phosphotransferase (EC 2.7.4.1), no gene assigned.
- AMP + H+ + Triphosphate <-> ADP + PPi in the cytosol. adenylate kinase (Inorganic triphosphate) (EC 2.7.4.3), no gene assigned.
- NH3 + S-Inosyl-L-homocysteine -> H2O + S-Adenosyl-homocysteine + H+ in the cytosol. S-Adenosyl-L-homocysteine aminohydrolase (EC 3.5.4.28), no gene assigned.
- 2 S-Adenosyl-L-methionine + 2 H+ + Uroporphyrin III <-> 2 S-Adenosyl-homocysteine + Sirohydrochlorin in the cytosol. S-Adenosyl-L-methionine:uroporphyrin-III C-methyltransferase (EC 2.1.1.107), no gene assigned.
- S-Adenosyl-L-methionine + Cobalt-precorrin 2 <-> S-Adenosyl-homocysteine + H+ + Cobalt-precorrin 3 in the cytosol. S-adenosyl-L-methionine:cobalt-factor-II C20-methyltransferase (EC 2.1.1.151), no gene assigned.
- 2 S-Adenosyl-L-methionine + Cobalt-precorrin 6B <-> CO2 + 2 S-Adenosyl-homocysteine + H+ + Cobalt-precorrin 8 in the cytosol. precorrin-6Y C5,15-methyltransferase (decarboxylating) (EC 2.1.1.132), no gene assigned.
- 2 S-Adenosyl-L-methionine + UroporphyrinogenIII <-> 2 S-Adenosyl-homocysteine + 4 H+ + Sirohydrochlorin in the cytosol. uroporphyrinogen methyltransferase (EC 2.1.1.107), no gene assigned.
- Fe2+ + Sirohydrochlorin <-> 2 H+ + Siroheme in the cytosol. sirohydrochlorin ferrochelatase, no gene assigned.
- 54.613 H2O + 59.98 ATP + 0.001787 NAD + 4.5e-05 NADH + 0.000335 NADPH + 0.000112 NADP + 0.000168 CoA + 0.01128 NH3 + 0.000223 FAD + 0.000223 Pyridoxal phosphate + 0.000223 S-Adenosyl-L-methionine + 0.000279 Acetyl-CoA + 0.2557 L-Glutamate + 0.000223 Heme + 0.003008 Mn2+ + 0.5953 Glycine + 0.003008 Zn2+ + 0.4991 L-Alanine + 0.2091 GTP + 0.3334 L-Lysine + 0.2342 L-Aspartate + 0.000223 GSH + 0.00376 Sulfate + 0.2874 L-Arginine + 0.1298 CTP + 0.2557 L-Glutamine + 0.2097 L-Serine + 0.000223 TPP + 0.003008 Cu2+ + 0.1493 L-Methionine + 0.1401 UTP + 0.004512 Ca2+ + 0.05523 L-Tryptophan + 0.18 L-Phenylalanine + 0.134 L-Tyrosine + 3.1e-05 Malonyl-CoA + 9.8e-05 Succinyl-CoA + 0.08899 L-Cysteine + 0.000223 Tetrahydrofolate + 0.004512 Cl- + 0.4378 L-Leucine + 0.02481 dATP + 0.03327 Putrescine + 0.0921 L-Histidine + 0.000223 5-10-Methylenetetrahydrofolate + 0.2148 L-Proline + 0.2342 L-Asparagine + 0.003008 Co2+ + 0.4119 L-Valine + 0.2465 L-Threonine + 0.000223 10-Formyltetrahydrofolate + 0.000223 Chorismate + 0.000223 Riboflavin + 0.02561 dGTP + 0.007519 Mg + 0.006744 Spermidine + 0.2823 L-Isoleucine + 0.000223 5-Methyltetrahydrofolate + 0.02561 dCTP + 0.02481 TTP + 0.000223 Siroheme + 5.5e-05 Bactoprenyl diphosphate + 0.006767 Fe2+ + 0.006767 fe3 + 0.001345 two linked disacharide tripeptide murein units (uncrosslinked, middle of chain) + 0.000605 two disacharide linked murein units, tripeptide crosslinked tetrapeptide (A2pm->D-ala) (middle of chain) + 0.005381 two linked disacharide tetrapeptide murein units (uncrosslinked, middle of chain) + 0.005448 two disacharide linked murein units, tetrapeptide corsslinked tetrapeptide (A2pm->D-ala) (middle of chain) + 0.000673 three disacharide linked murein units (tetrapeptide crosslinked tetrapeptide (A2pm->D-ala) & tetrapeptide corsslinked tetrapeptide (A2pm->D-ala)) (middle of chain) -> 59.81 ADP + 58.8062 Phosphate + 0.7498 PPi + 59.81 H+ + Biomass in the cytosol. Biomass_Bacteria, no gene assigned.
- H2O + H+ + 2,3-Diaminopropionate -> 2 NH3 + Pyruvate in the cytosol. 2,3-Diaminopropionate ammonia-lyase (EC 4.3.1.15), no gene assigned.
- H2O + Cystathionine <-> NH3 + Pyruvate + Homocysteine in the cytosol. Cystathionine L-homocysteine-lyase (deaminating) (EC 4.4.1.8), no gene assigned.
- TPP + ALCTT <-> Pyruvate + 2-Hydroxyethyl-ThPP in the cytosol. 2-Acetolactate pyruvate-lyase (carboxylating) (EC 2.2.1.6), no gene assigned.
- CoA + Pyruvate + Oxidizedferredoxin -> CO2 + Acetyl-CoA + H+ + Reducedferredoxin in the cytosol. rxn05938 (EC 1.2.7.1), no gene assigned.
- Acetyl-CoA + Maltose -> CoA + Acetyl-maltose in the cytosol. Acetyl-CoA:maltose O-acetyltransferase (EC 2.3.1.79), no gene assigned.
- Acetyl-CoA + Bekanamycin -> CoA + H+ + N6'-Acetylkanamycin-B in the cytosol. Acetyl-CoA:kanamycin-B N6'-acetyltransferase (EC 2.3.1.82), no gene assigned.
- Acetyl-CoA + Chloramphenicol -> CoA + Chloramphenicol 3-acetate in the cytosol. Acetyl-CoA:chloramphenicol O3-acetyltransferase (EC 2.3.1.28), no gene assigned.
- Acetyl-CoA + beta-D-Galactoside -> CoA + 6-Acetyl-beta-D-galactoside in the cytosol. Acyl-CoA:beta-D-galactoside 6-acetyltransferase (EC 2.3.1.18), no gene assigned.
- Acetyl-CoA + 2-Deoxystreptamine antibiotic -> CoA + N3'-Acetyl-2-deoxystreptamine antibiotic in the cytosol. Acetyl-CoA:2-deoxystreptamine-antibiotic N3'-acetyltransferase (EC 2.3.1.81), no gene assigned.
- Acetyl-CoA + Carboxybiotin-carboxyl-carrier protein -> Malonyl-CoA + Holo-[carboxylase] in the cytosol. Acetyl-CoA:carbon-dioxide ligase (ADP-forming) (EC 6.4.1.2), no gene assigned.
- ATP + H2CO3 + Holo-[carboxylase] <-> ADP + Phosphate + H+ + Carboxybiotin-carboxyl-carrier protein in the cytosol. biotin-carboxyl-carrier-protein:carbon-dioxide ligase (ADP-forming) (EC 6.3.4.14), no gene assigned.
- Acetyl-CoA + D-Glucose -> CoA + 6-Acetyl-D-glucose in the cytosol. D-glucose O-acetyltransferase (EC 2.3.1.79), no gene assigned.
- Acetyl-CoA + Spermidine -> CoA + H+ + N8-Acetylspermidine in the cytosol. Spermidine acetyltransferase (N8) (EC 2.3.1.57), no gene assigned.
- 2 Acetyl-CoA + Spermine -> 2 CoA + 2 H+ + N1,N12-Diacetylspermine in the cytosol. Spermidine acetyltransferase (spermine) (EC 2.3.1.57), no gene assigned.
- Acetyl-CoA + 2-Oxoglutarate -> CoA + H+ + trans-homoaconitate in the cytosol. alpha-ketoglutarate:CoA ligase (EC 4.1.3.-), no gene assigned.
- Acetyl-CoA + Histone-L-lysine -> CoA + Acetylhistone in the cytosol. Acetyl-CoA:histone acetyltransferase (EC 2.3.1.48), no gene assigned.
- Acetyl-CoA + Phosphinothricin <-> CoA + N-Acetylphinothricin in the cytosol. acetyl-CoA:phosphinothricin N-acetyltransferase (EC 2.3.1.183), no gene assigned.
- 2 L-Glutamate + Oxidizedferredoxin <-> 2-Oxoglutarate + L-Glutamine + 2 H+ + Reducedferredoxin in the cytosol. L-Glutamate:ferredoxin oxidoreductase (transaminating) (EC 1.4.7.1), no gene assigned.
- 2-Oxoglutarate + 4-Hydroxy-L-glutamate <-> L-Glutamate + 4-Hydroxy-2-oxoglutarate in the cytosol. 4-Hydroxy-L-glutamate:2-oxoglutarate aminotransferase (EC 2.6.1.23, 2.6.1.1), no gene assigned.
- ATP + L-Glutamate + 10-Formyltetrahydrofolate -> ADP + Phosphate + H+ + 10-Formyl-THF-L-glutamate in the cytosol. 10-Formyltetrahydrofolate:L-glutamate ligase (ADP-forming) (EC 6.3.2.12, 6.3.2.17), no gene assigned.
- ATP + L-Glutamate + 10-Formyl-THF-L-glutamate -> ADP + Phosphate + H+ + 10-Formyl-THF-polyglutamate in the cytosol. 10-Formyltetrahydrofolyl L-glutamate:L-glutamate gamma-ligase (EC 6.3.2.17), no gene assigned.
- L-Glutamate + Aromatic oxo acid -> 2-Oxoglutarate + 3 H+ + Aromatic amino acid in the cytosol. Aromatic-amino-acid:2-oxoglutarate aminotransferase (EC 2.6.1.57), no gene assigned.
- NADPH + CO2 + 2-Oxoglutarate -> NADP + 2 H+ + Oxalosuccinate in the cytosol. Oxalosuccinate:NADP+ oxidoreductase (decarboxylating) (EC 1.1.1.42), no gene assigned.
- CO2 + H+ + Succinyl-CoA + Reducedferredoxin <-> CoA + 2-Oxoglutarate + Oxidizedferredoxin in the cytosol. 2-oxoglutarate synthase (rev) (EC 1.2.7.3), no gene assigned.
- NADH + 2-Oxoglutarate + H+ -> NAD + 2-Hydroxyglutarate in the cytosol. rxn11732 (EC 1.1.1.95), no gene assigned.
- 2-Oxoglutarate + D-Lysine <-> L-Glutamate + 2-Oxo-6-aminocaproate in the cytosol. D-Lysine:2-oxoglutarate aminotransferase (EC 2.6.1.21), no gene assigned.
- 2 Oxidizedferredoxin + H2 -> 2 H+ + 2 Reducedferredoxin in the cytosol. Reduced ferredoxin:H+ oxidoreductase (EC 1.12.7.2), no gene assigned.
- NADP + H+ + Reducedferredoxin <-> NADPH + Oxidizedferredoxin in the cytosol. Ferredoxin:NADP+ oxidoreductase (EC 1.18.1.2), no gene assigned.
- CoA + 2-Oxobutyrate + Oxidizedferredoxin <-> CO2 + H+ + Propionyl-CoA + Reducedferredoxin in the cytosol. 2-oxobutanoate:ferredoxin 2-oxidoreductase (CoA-propionylating) (EC 1.2.7.1, 1.2.7.2), no gene assigned.
- NADH + Oxidizedferredoxin -> NAD + H+ + Reducedferredoxin in the cytosol. Ferredoxin:NAD oxidoreductase (EC 1.18.1.3), no gene assigned.
- Pyruvate + H+ + Protein N-pros-phosphohistidine -> Phosphoenolpyruvate + Protein histidine in the cytosol. Phosphoenolpyruvate:protein-L-histidine N-pros-phosphotransferase (EC 2.7.3.9), no gene assigned.
- Phosphoenolpyruvate + CDP -> Pyruvate + CTP in the cytosol. CTP:pyruvate O2-phosphotransferase (EC 2.7.1.40), no gene assigned.
- CoA + Pyruvate + FMN + H+ -> CO2 + Acetyl-CoA + FMNH2 in the cytosol. PDH2 (EC 1.2.7.1), no gene assigned.
- 5-10-Methylenetetrahydrofolate + dUMP + FMNH2 <-> FMN + Tetrahydrofolate + dTMP in the cytosol. TMDSf (EC 2.1.1.45), no gene assigned.
- NAD + Tetrahydrofolate -> NADH + 3 H+ + Folate in the cytosol. 5,6,7,8-Tetrahydrofolate:NAD+ oxidoreductase (EC 1.5.1.3), no gene assigned.
- NADP + Tetrahydrofolate -> NADPH + 3 H+ + Folate in the cytosol. 5,6,7,8-Tetrahydrofolate:NADP+ oxidoreductase (EC 1.5.1.3), no gene assigned.
- Tetrahydrofolate + S-aminomethyldihydrolipoamide <-> NH3 + 5-10-Methylenetetrahydrofolate + Dihydrolipoamide in the cytosol. glycine-cleavage system (lipoamide) irreversible, mitochondrial (EC 2.1.2.10), no gene assigned.
- 5-10-Methylenetetrahydrofolate + FADH2 <-> FAD + 5-Methyltetrahydrofolate in the cytosol. 5-Methyltetrahyfrofolate:(acceptor) oxidoreductase (EC 1.5.1.20, 1.7.99.5), no gene assigned.
- NAD + Dihydrolipoamide <-> NADH + H+ + Lipoamide in the cytosol. Dihydrolipoamide:NAD+ oxidoreductase (EC 1.8.1.4), no gene assigned.
- 4-oxalcitromalate <-> Pyruvate + Oxaloacetate in the cytosol. 4-oxalcitromalate aldolase (EC 4.1.3.17), no gene assigned.
- Pyruvate + dCTP <-> Phosphoenolpyruvate + dCDP in the cytosol. rxn90004 (EC 2.7.1.40), no gene assigned.
- UDP + Phosphoenolpyruvate -> Pyruvate + UTP in the cytosol. UTP:pyruvate O2-phosphotransferase (EC 2.7.1.40), no gene assigned.
- Pyruvate + TTP <-> Phosphoenolpyruvate + dTDP in the cytosol. rxn90005 (EC 2.7.1.40), no gene assigned.
- Phosphoenolpyruvate + IDP -> Pyruvate + ITP in the cytosol. ITP:pyruvate O2-phosphotransferase (EC 2.7.1.40), no gene assigned.
- ITP + D-fructose-6-phosphate -> IDP + D-fructose-1,6-bisphosphate in the cytosol. ITP:D-fructose-6-phosphate 1-phosphotransferase (EC 2.7.1.11), no gene assigned.
- AMP + ITP <-> ADP + IDP in the cytosol. adentylate kinase (ITP) (EC 2.7.4.3), no gene assigned.
- ITP + Sedoheptulose7-phosphate -> IDP + Sedoheptulose 1,7-bisphosphate in the cytosol. ITP:Sedoheptulose 7-phosphate 1-phosphotransferase (EC 2.7.1.11), no gene assigned.
- UTP + D-fructose-6-phosphate -> UDP + D-fructose-1,6-bisphosphate in the cytosol. UTP:D-fructose-6-phosphate 1-phosphotransferase (EC 2.7.1.11), no gene assigned.
- UTP + Sedoheptulose7-phosphate -> UDP + Sedoheptulose 1,7-bisphosphate in the cytosol. UTP:Sedoheptulose 7-phosphate 1-phosphotransferase (EC 2.7.1.11), no gene assigned.
- UTP + N-Acetyl-D-glucosamine1-phosphate <-> PPi + UDP-N-acetyl-D-galactosamine in the cytosol. UDP-N-acetylglucosamine diphosphorylase (EC 2.7.7.23), no gene assigned.
- UDP-N-acetyl-D-galactosamine + D-Glucuronyl-N-acetyl-1,3-beta-D-galactosaminylproteoglycan <-> UDP + N-Acetyl-beta-D-galactosaminyl-1,4-beta-D-glucuronyl-N-acetyl-1,3- beta-D-galactosaminylproteoglycan in the cytosol. UDP-N-acetyl-D-galactosamine:D-glucuronyl-N-acetyl-1,3-beta-D- (EC 2.4.1.175), no gene assigned.
- H2O + UDP-N-acetyl-D-galactosamine -> UMP + N-Acetyl-D-galactosamine 1-phosphate in the cytosol. UDP-N-acetyl-D-galactosamine pyrophosphohydrolase (periplasm) (EC 3.6.1.45), no gene assigned.
- Undecaprenylphosphate + UDP-N-acetylmuramoyl-L-alanyl-D-glutamyl-L-lysyl-D-alanyl-D-alanine <-> UMP + N-acetylmuramoyl-L-alanyl-D-glutamyl-L-lysyl-D-alanyl-D-alanine-diphosphoundecaprenol in the cytosol. UDPMurAc(oyl-L-Ala-D-gamma-Glu-L-Lys-D-Ala-D-Ala):undecaprenyl- (EC 2.7.8.13), no gene assigned.
- UDP-N-acetylglucosamine + N-acetylmuramoyl-L-alanyl-D-glutamyl-L-lysyl-D-alanyl-D-alanine-diphosphoundecaprenol <-> UDP + Undecaprenyl-diphospho-N-acetylmuramoyl-(N-acetylglucosamine)-L-alanyl-D-glutamyl-L-lysyl-D-alanyl-D-alanine in the cytosol. UDP-N-acetylglucosamine-N-acetylmuramyl-(pentapeptide)pyrophosphoryl-undecaprenol N-acetylglucosamine transferase (EC 2.4.1.227), no gene assigned.
- ATP + NH3 + Undecaprenyl-diphospho-N-acetylmuramoyl-(N-acetylglucosamine)-L-alanyl-D-glutamyl-L-lysyl-D-alanyl-D-alanine -> ADP + Phosphate + H+ + Undecaprenyl-diphospho-N-acetylmuramoyl-(N-acetylglucosamine)-L-alanyl-D-glutaminyl-L-lysyl-D-alanyl-D-alanine in the cytosol. Undecaprenyl-diphospho-N-acetylmuramoyl-(N-acetylglucosamine)- (EC 6.3.1.2), no gene assigned.
- CTP + D-fructose-6-phosphate -> CDP + D-fructose-1,6-bisphosphate in the cytosol. CTP:D-fructose-6-phosphate 1-phosphotransferase (EC 2.7.1.11), no gene assigned.
- CTP + Sedoheptulose7-phosphate -> CDP + Sedoheptulose 1,7-bisphosphate in the cytosol. CTP:Sedoheptulose 7-phosphate 1-phosphotransferase (EC 2.7.1.11), no gene assigned.
- CTP + 1,2-didodecanoyl-sn-glycerol 3-phosphate <-> PPi + CDP-1,2-didodecanoylglycerol in the cytosol. CDP-diacylglycerol synthetase (n-C12:0) (EC 2.7.7.41), no gene assigned.
- Glycerol-3-phosphate + CDP-1,2-didodecanoylglycerol <-> CMP + Phosphatidylglycerophosphate didodecanoyl in the cytosol. Phosphatidylglycerol synthase (n-C12:0) (EC 2.7.8.5), no gene assigned.
- H2O + Phosphatidylglycerophosphate didodecanoyl -> Phosphate + H+ + Phosphatidylglycerol didodecanoyl in the cytosol. phosphatidylglycerol phosphate phosphatase (n-C14:0) (EC 3.1.3.27), no gene assigned.
- L-Serine + CDP-1,2-didodecanoylglycerol -> CMP + H+ + phosphatidylserine didodecanoyl in the cytosol. Phosphatidylserine syntase (n-C12:0) (EC 2.7.8.8), no gene assigned.
- 2 H+ + phosphatidylserine didodecanoyl <-> CO2 + phosphatidylethanolamine didodecanoyl in the cytosol. Phosphatidylserine decarboxylase (n-C12:0) (EC 4.1.1.65), no gene assigned.
- CTP + 1,2-ditetradecanoyl-sn-glycerol 3-phosphate <-> PPi + CDP-1,2-ditetradecanoylglycerol in the cytosol. CDP-diacylglycerol synthetase (n-C14:0) (EC 2.7.7.41), no gene assigned.
- Glycerol-3-phosphate + CDP-1,2-ditetradecanoylglycerol <-> CMP + Phosphatidylglycerophosphate ditetradecanoyl in the cytosol. Phosphatidylglycerol synthase (n-C14:0) (EC 2.7.8.5), no gene assigned.
- H2O + Phosphatidylglycerophosphate ditetradecanoyl -> Phosphate + H+ + Phosphatidylglycerol ditetradecanoyl in the cytosol. phosphatidylglycerol phosphate phosphatase (n-C14:0) (EC 3.1.3.27), no gene assigned.
- L-Serine + CDP-1,2-ditetradecanoylglycerol -> CMP + H+ + phosphatidylserine ditetradecanoyl in the cytosol. Phosphatidylserine syntase (n-C14:0) (EC 2.7.8.8), no gene assigned.
- 2 H+ + phosphatidylserine ditetradecanoyl <-> CO2 + phosphatidylethanolamine ditetradecanoyl in the cytosol. Phosphatidylserine decarboxylase (n-C14:0) (EC 4.1.1.65), no gene assigned.
- CTP + 1,2-ditetradec-7-enoyl-sn-glycerol 3-phosphate <-> PPi + CDP-1,2-ditetradec-7-enoylglycerol in the cytosol. CDP-diacylglycerol synthetase (n-C14:1) (EC 2.7.7.41), no gene assigned.
- Glycerol-3-phosphate + CDP-1,2-ditetradec-7-enoylglycerol <-> CMP + Phosphatidylglycerophosphate ditetradec-7-enoyl in the cytosol. Phosphatidylglycerol synthase (n-C14:1) (EC 2.7.8.5), no gene assigned.
- H2O + Phosphatidylglycerophosphate ditetradec-7-enoyl -> Phosphate + H+ + Phosphatidylglycerol ditetradec-7-enoyl in the cytosol. phosphatidylglycerol phosphate phosphatase (n-C14:1) (EC 3.1.3.27), no gene assigned.
- L-Serine + CDP-1,2-ditetradec-7-enoylglycerol -> CMP + H+ + phosphatidylserine ditetradec-7-enoyl in the cytosol. Phosphatidylserine syntase (n-C14:1) (EC 2.7.8.8), no gene assigned.
- 2 H+ + phosphatidylserine ditetradec-7-enoyl <-> CO2 + phosphatidylethanolamine ditetradec-7-enoyl in the cytosol. Phosphatidylserine decarboxylase (n-C14:1) (EC 4.1.1.65), no gene assigned.
- CTP + 1,2-dihexadecanoyl-sn-glycerol 3-phosphate <-> PPi + CDP-1,2-dihexadecanoylglycerol in the cytosol. CDP-diacylglycerol synthetase (n-C16:0) (EC 2.7.7.41), no gene assigned.
- Glycerol-3-phosphate + CDP-1,2-dihexadecanoylglycerol -> CMP + Phosphatidylglycerophosphate dihexadecanoyl in the cytosol. Phosphatidylglycerol synthase (n-C16:0) (EC 2.7.8.5), no gene assigned.
- H2O + Phosphatidylglycerophosphate dihexadecanoyl -> Phosphate + H+ + Phosphatidylglycerol dihexadecanoyl in the cytosol. phosphatidylglycerol phosphate phosphatase (n-C16:0) (EC 3.1.3.27), no gene assigned.
- L-Serine + CDP-1,2-dihexadecanoylglycerol -> CMP + H+ + phosphatidylserine dihexadecanoyl in the cytosol. Phosphatidylserine syntase (n-C16:0) (EC 2.7.8.8), no gene assigned.
- 2 H+ + phosphatidylserine dihexadecanoyl <-> CO2 + phosphatidylethanolamine dihexadecanoyl in the cytosol. Phosphatidylserine decarboxylase (n-C16:0) (EC 4.1.1.65), no gene assigned.
- CTP + 1,2-dihexadec-9-enoyl-sn-glycerol 3-phosphate <-> PPi + CDP-1,2-dihexadec-9-enoylglycerol in the cytosol. CDP-diacylglycerol synthetase (n-C16:1) (EC 2.7.7.41), no gene assigned.
- Glycerol-3-phosphate + CDP-1,2-dihexadec-9-enoylglycerol <-> CMP + Phosphatidylglycerophosphate dihexadec-9-enoyl in the cytosol. Phosphatidylglycerol synthase (n-C16:1) (EC 2.7.8.5), no gene assigned.
- H2O + Phosphatidylglycerophosphate dihexadec-9-enoyl -> Phosphate + H+ + Phosphatidylglycerol dihexadec-9-enoyl in the cytosol. phosphatidylglycerol phosphate phosphatase (n-C16:1) (EC 3.1.3.27), no gene assigned.
- 2 S-Adenosyl-L-methionine + Phosphatidylglycerol dihexadec-9-enoyl -> 2 S-Adenosyl-homocysteine + 2 H+ + cyclopropane phosphatidylglycerol dihexadec-9,10-cyclo-anoyl in the cytosol. cyclopropane fatty acid synthase (Phosphatidylglycerol, n-C16:0) (EC 2.1.1.79), no gene assigned.
- L-Serine + CDP-1,2-dihexadec-9-enoylglycerol -> CMP + H+ + phosphatidylserine dihexadec-9-enoyl in the cytosol. Phosphatidylserine syntase (n-C16:1) (EC 2.7.8.8), no gene assigned.
- 2 H+ + phosphatidylserine dihexadec-9-enoyl <-> CO2 + phosphatidylethanolamine dihexadec-9enoyl in the cytosol. Phosphatidylserine decarboxylase (n-C16:1) (EC 4.1.1.65), no gene assigned.
- 2 S-Adenosyl-L-methionine + phosphatidylethanolamine dihexadec-9enoyl -> 2 S-Adenosyl-homocysteine + 3 H+ + cyclopropane phosphatidylethanolamine dihexadec-9,10-cyclo-anoyl in the cytosol. cyclopropane fatty acid synthase (Phosphatidylethanolamine, n-C16:0) (EC 2.1.1.79), no gene assigned.
- CTP + 1,2-dioctadecanoyl-sn-glycerol 3-phosphate <-> PPi + CDP-1,2-dioctadecanoylglycerol in the cytosol. CDP-diacylglycerol synthetase (n-C18:0) (EC 2.7.7.41), no gene assigned.
- Glycerol-3-phosphate + CDP-1,2-dioctadecanoylglycerol <-> CMP + Phosphatidylglycerophosphate dioctadecanoyl in the cytosol. Phosphatidylglycerol synthase (n-C18:0) (EC 2.7.8.5), no gene assigned.
- H2O + Phosphatidylglycerophosphate dioctadecanoyl -> Phosphate + H+ + Phosphatidylglycerol dioctadecanoyl in the cytosol. phosphatidylglycerol phosphate phosphatase (n-C18:0) (EC 3.1.3.27), no gene assigned.
- L-Serine + CDP-1,2-dioctadecanoylglycerol -> CMP + H+ + phosphatidylserine dioctadecanoyl in the cytosol. Phosphatidylserine syntase (n-C18:0) (EC 2.7.8.8), no gene assigned.
- 2 H+ + phosphatidylserine dioctadecanoyl <-> CO2 + phosphatidylethanolamine dioctadecanoyl in the cytosol. Phosphatidylserine decarboxylase (n-C18:0) (EC 4.1.1.65), no gene assigned.
- CTP + 1,2-dioctadec-11-enoyl-sn-glycerol 3-phosphate <-> PPi + CDP-1,2-dioctadec-11-enoylglycerol in the cytosol. CDP-diacylglycerol synthetase (n-C18:1) (EC 2.7.7.41), no gene assigned.
- Glycerol-3-phosphate + CDP-1,2-dioctadec-11-enoylglycerol <-> CMP + Phosphatidylglycerophosphate dioctadec-11-enoyl in the cytosol. Phosphatidylglycerol synthase (n-C18:1) (EC 2.7.8.5), no gene assigned.
- H2O + Phosphatidylglycerophosphate dioctadec-11-enoyl -> Phosphate + H+ + Phosphatidylglycerol dioctadec-11-enoyl in the cytosol. phosphatidylglycerol phosphate phosphatase (n-C18:1) (EC 3.1.3.27), no gene assigned.
- 2 S-Adenosyl-L-methionine + Phosphatidylglycerol dioctadec-11-enoyl -> 2 S-Adenosyl-homocysteine + 2 H+ + cyclopropane phosphatidylglycerol dioctadec-11,12-cyclo-anoyl in the cytosol. cyclopropane fatty acid synthase (Phosphatidylglycerol, n-C18:0) (EC 2.1.1.79), no gene assigned.
- L-Serine + CDP-1,2-dioctadec-11-enoylglycerol -> CMP + H+ + phosphatidylserine dioctadec-11-enoyl in the cytosol. Phosphatidylserine syntase (n-C18:1) (EC 2.7.8.8), no gene assigned.
- 2 H+ + phosphatidylserine dioctadec-11-enoyl <-> CO2 + phosphatidylethanolamine dioctadec-11-enoyl in the cytosol. Phosphatidylserine decarboxylase (n-C18:1) (EC 4.1.1.65), no gene assigned.
- 2 S-Adenosyl-L-methionine + phosphatidylethanolamine dioctadec-11-enoyl -> 2 S-Adenosyl-homocysteine + 3 H+ + cyclopropane phosphatidylethanolamine dioctadec-11,12-cyclo-anoyl in the cytosol. cyclopropane fatty acid synthase (Phosphatidylethanolamine, n-C18:0) (EC 2.1.1.79), no gene assigned.
- CTP + flavodoxin (reduced) <-> H2O + dCTP + flavodoxin (oxidized) in the cytosol. ribonucleoside-triphosphate reductase (CTP) (flavodoxin), no gene assigned.
- NADPH + H+ + flavodoxin (oxidized) <-> NADP + flavodoxin (reduced) in the cytosol. flavodoxin reductase (NADPH) (EC 1.18.1.2), no gene assigned.
- ATP + flavodoxin (reduced) <-> H2O + dATP + flavodoxin (oxidized) in the cytosol. ribonucleoside-triphosphate reductase (ATP) (flavodoxin), no gene assigned.
- H+ + dATP + 3-Phosphoglycerate <-> dADP + 1,3-Bisphospho-D-glycerate in the cytosol. rxn90003 (EC 2.7.2.3), no gene assigned.
- H2O + 1,3-Bisphospho-D-glycerate -> Phosphate + 2 H+ + 3-Phosphoglycerate in the cytosol. 3-Phospho-D-glyceroyl phosphate phosphohydrolase (EC 3.6.1.7), no gene assigned.
- H+ + 3-Phosphoglycerate + dGTP <-> 1,3-Bisphospho-D-glycerate + dGDP in the cytosol. rxn90002 (EC 2.7.2.3), no gene assigned.
- CTP + L-Cysteine + 4-phosphopantothenate -> Phosphate + H+ + CDP + (R)-4'-Phosphopantothenoyl-L-cysteine in the cytosol. phosphopantothenate-cysteine ligase (EC 6.3.2.5), no gene assigned.
- CTP + 1,2-diisoheptadecanoyl-sn-glycerol 3-phosphate <-> PPi + CDP-1,2-diisoheptadecanoylglycerol in the cytosol. isoheptadecanoyl-phosphatidate cytidylyltransferase (EC 2.7.7.41), no gene assigned.
- L-Serine + CDP-1,2-diisoheptadecanoylglycerol -> CMP + H+ + Diisoheptadecanoylphosphatidylserine in the cytosol. isoheptadecanoyl-CDPdiacylglycerol-serine O-phosphatidyltransferase (EC 2.7.8.8), no gene assigned.
- Glycerol-3-phosphate + CDP-1,2-diisoheptadecanoylglycerol -> CMP + Diisoheptadecanoylphosphatidylglycerophosphate in the cytosol. isoheptadecanoyl-CDPdiacylglycerol:sn-glycerol-3-phosphate 3-phosphatidyltransferase (EC 2.7.8.5), no gene assigned.
- H2O + Diisoheptadecanoylphosphatidylglycerophosphate -> Phosphate + H+ + Diisoheptadecanoylphosphatidylglycerol in the cytosol. isoheptadecanoyl-Phosphatidylglycerophosphate phosphohydrolase (EC 3.1.3.27), no gene assigned.
- CTP + 1,2-dianteisoheptadecanoyl-sn-glycerol 3-phosphate <-> PPi + CDP-1,2-dianteisoheptadecanoylglycerol in the cytosol. anteisoheptadecanoyl-phosphatidate cytidylyltransferase (EC 2.7.7.41), no gene assigned.
- L-Serine + CDP-1,2-dianteisoheptadecanoylglycerol -> CMP + H+ + Dianteisoheptadecanoylphosphatidylserine in the cytosol. anteisoheptadecanoyl-CDPdiacylglycerol-serine O-phosphatidyltransferase (EC 2.7.8.8), no gene assigned.
- Glycerol-3-phosphate + CDP-1,2-dianteisoheptadecanoylglycerol -> CMP + Dianteisoheptadecanoylphosphatidylglycerophosphate in the cytosol. anteisoheptadecanoyl-CDPdiacylglycerol:sn-glycerol-3-phosphate 3-phosphatidyltransferase (EC 2.7.8.5), no gene assigned.
- H2O + Dianteisoheptadecanoylphosphatidylglycerophosphate -> Phosphate + H+ + Dianteisoheptadecanoylphosphatidylglycerol in the cytosol. anteisoheptadecanoyl-Phosphatidylglycerophosphate phosphohydrolase (EC 3.1.3.27), no gene assigned.
- CTP + 1,2-diisotetradecanoyl-sn-glycerol 3-phosphate <-> PPi + CDP-1,2-diisotetradecanoylglycerol in the cytosol. isotetradecanoyl-phosphatidate cytidylyltransferase (EC 2.7.7.41), no gene assigned.
- L-Serine + CDP-1,2-diisotetradecanoylglycerol -> CMP + H+ + Diisotetradecanoylphosphatidylserine in the cytosol. isotetradecanoyl-CDPdiacylglycerol-serine O-phosphatidyltransferase (EC 2.7.8.8), no gene assigned.
- Glycerol-3-phosphate + CDP-1,2-diisotetradecanoylglycerol -> CMP + Diisotetradecanoylphosphatidylglycerophosphate in the cytosol. isotetradecanoyl-CDPdiacylglycerol:sn-glycerol-3-phosphate 3-phosphatidyltransferase (EC 2.7.8.5), no gene assigned.
- H2O + Diisotetradecanoylphosphatidylglycerophosphate -> Phosphate + H+ + Diisotetradecanoylphosphatidylglycerol in the cytosol. isotetradecanoyl-Phosphatidylglycerophosphate phosphohydrolase (EC 3.1.3.27), no gene assigned.
- CTP + 1,2-diisopentadecanoyl-sn-glycerol 3-phosphate <-> PPi + CDP-1,2-diisopentadecanoylglycerol in the cytosol. isopentadecanoyl-phosphatidate cytidylyltransferase (EC 2.7.7.41), no gene assigned.
- L-Serine + CDP-1,2-diisopentadecanoylglycerol -> CMP + H+ + Diisopentadecanoylphosphatidylserine in the cytosol. isopentadecanoyl-CDPdiacylglycerol-serine O-phosphatidyltransferase (EC 2.7.8.8), no gene assigned.
- Glycerol-3-phosphate + CDP-1,2-diisopentadecanoylglycerol -> CMP + Diisopentadecanoylphosphatidylglycerophosphate in the cytosol. isopentadecanoyl-CDPdiacylglycerol:sn-glycerol-3-phosphate 3-phosphatidyltransferase (EC 2.7.8.5), no gene assigned.
- H2O + Diisopentadecanoylphosphatidylglycerophosphate -> Phosphate + H+ + Diisopentadecanoylphosphatidylglycerol in the cytosol. isopentadecanoyl-Phosphatidylglycerophosphate phosphohydrolase (EC 3.1.3.27), no gene assigned.
- CTP + 1,2-dianteisopentadecanoyl-sn-glycerol 3-phosphate <-> PPi + CDP-1,2-dianteisopentadecanoylglycerol in the cytosol. anteisopentadecanoyl-phosphatidate cytidylyltransferase (EC 2.7.7.41), no gene assigned.
- L-Serine + CDP-1,2-dianteisopentadecanoylglycerol -> CMP + H+ + Dianteisopentadecanoylphosphatidylserine in the cytosol. anteisopentadecanoyl-CDPdiacylglycerol-serine O-phosphatidyltransferase (EC 2.7.8.8), no gene assigned.
- Glycerol-3-phosphate + CDP-1,2-dianteisopentadecanoylglycerol -> CMP + Dianteisopentadecanoylphosphatidylglycerophosphate in the cytosol. anteisopentadecanoyl-CDPdiacylglycerol:sn-glycerol-3-phosphate 3-phosphatidyltransferase (EC 2.7.8.5), no gene assigned.
- H2O + Dianteisopentadecanoylphosphatidylglycerophosphate -> Phosphate + H+ + Dianteisopentadecanoylphosphatidylglycerol in the cytosol. anteisopentadecanoyl-Phosphatidylglycerophosphate phosphohydrolase (EC 3.1.3.27), no gene assigned.
- CTP + 1,2-diisohexadecanoyl-sn-glycerol 3-phosphate <-> PPi + CDP-1,2-diisohexadecanoylglycerol in the cytosol. isohexadecanoyl-phosphatidate cytidylyltransferase (EC 2.7.7.41), no gene assigned.
- L-Serine + CDP-1,2-diisohexadecanoylglycerol -> CMP + H+ + Diisohexadecanoylphosphatidylserine in the cytosol. isohexadecanoyl-CDPdiacylglycerol-serine O-phosphatidyltransferase (EC 2.7.8.8), no gene assigned.
- Glycerol-3-phosphate + CDP-1,2-diisohexadecanoylglycerol -> CMP + Diisohexadecanoylphosphatidylglycerophosphate in the cytosol. isohexadecanoyl-CDPdiacylglycerol:sn-glycerol-3-phosphate 3-phosphatidyltransferase (EC 2.7.8.5), no gene assigned.
- H2O + Diisohexadecanoylphosphatidylglycerophosphate -> Phosphate + H+ + Diisohexadecanoylphosphatidylglycerol in the cytosol. isohexadecanoyl-Phosphatidylglycerophosphate phosphohydrolase (EC 3.1.3.27), no gene assigned.
- 2-Oxobutyrate + 2-Hydroxyethyl-ThPP -> TPP + 2-Aceto-2-hydroxybutanoate in the cytosol. (S)-2-Aceto-2-hydroxybutanoate pyruvate-lyase (carboxylating) (EC 2.2.1.6), no gene assigned.
- TPP + D-Xylulose5-phosphate <-> Glyceraldehyde3-phosphate + 2-(1,2-Dihydroxyethyl)-TPP in the cytosol. D-xylulose-5-phosphate:thiamin diphosphate (EC 2.2.1.1, 2.2.1.3), no gene assigned.
- TPP + Sedoheptulose7-phosphate <-> ribose-5-phosphate + 2-(1,2-Dihydroxyethyl)-TPP in the cytosol. D-Sedoheptulose-7-phosphate:thiamin diphosphate (EC 2.2.1.1), no gene assigned.
- ATP + D-Fructose -> ADP + D-fructose-6-phosphate in the cytosol. ATP:D-fructose 6-phosphotransferase (EC 2.7.1.1, 2.7.1.4), no gene assigned.
- PPi + D-fructose-6-phosphate -> Phosphate + H+ + D-fructose-1,6-bisphosphate in the cytosol. Pyrophosphate:D-fructose-6-phosphate 1-phosphotransferase (EC 2.7.1.90), no gene assigned.
- D-glucose-6-phosphate <-> D-fructose-6-phosphate in the cytosol. D-Glucose-6-phosphate ketol-isomerase (EC 5.3.1.9), no gene assigned.
- D-mannose-6-phosphate <-> D-fructose-6-phosphate in the cytosol. D-Mannose-6-phosphate ketol-isomerase (EC 5.3.1.8), no gene assigned.
- NADP + trans-1,2-Dihydrobenzene-1,2-diol -> NADPH + H+ + Catechol in the cytosol. trans-1,2-dihydrobenzene-1,2-diol:NADP+ oxidoreductase (EC 1.3.1.20), no gene assigned.
- H2O + Glycerophosphodiester -> Alcohol + Glycerol-3-phosphate in the cytosol. Glycerophosphodiester glycerophosphohydrolase (EC 3.1.4.46), no gene assigned.
- H2O + Alcohol + R-S-S-R -> 2 RSH + ROOH in the cytosol. thiol-containing-reductant:hydroperoxide oxidoreductase (EC 1.11.1.15), no gene assigned.
- 2 RSH + ROOH <-> H2O + ROH + R-S-S-R in the cytosol. thiol-containing-reductant:hydroperoxide oxidoreductase (EC 1.11.1.15), no gene assigned.
- Glycerol-3-phosphate + 0.1 Palmitoyl-CoA + 0.03 strcoa + 0.03 Myristoyl-CoA + 0.07 fa11coa + 0.17 fa12coa + 0.01 fa1coa + 0.2 fa3coa + 0.34 fa4coa + 0.05 fa6coa <-> CoA + 0.01 1ag3p_BS in the cytosol. G3POA_BS (EC 2.3.1.15), no gene assigned.
- Glycerol-3-phosphate + 0.1 Palmitoyl-CoA + 0.03 strcoa + 0.03 Myristoyl-CoA + 0.07 Iso-C17:0 CoA + 0.17 Anteiso-C17:0 CoA + 0.01 Iso-C14:0 CoA + 0.2 Iso-C15:0 CoA + 0.34 Anteiso-C15:0 CoA + 0.05 Iso-C16:0 CoA <-> CoA + 0.01 1ag3p_BS in the cytosol. glycerol-3-phosphate O-acyltransferase (EC 2.3.1.15), no gene assigned.
- Glycerol-3-phosphate + Dodecanoyl-ACP -> ACP + 1-dodecanoyl-sn-glycerol 3-phosphate in the cytosol. glycerol-3-phosphate acyltransferase (C12:0) (EC 2.3.1.15), no gene assigned.
- CoA + Myristoyl-ACP <-> Myristoyl-CoA + ACP in the cytosol. tetradecanoyl-ACP:[acyl-carrier-protein] transferase (EC 2.3.1.1), no gene assigned.
- Glycerol-3-phosphate + Myristoyl-CoA -> CoA + 1-tetradecanoyl-sn-glycerol 3-phosphate in the cytosol. myristoyl-glycerol-3-phosphate O-acyltransferase (EC 2.3.1.15), no gene assigned.
- Myristoyl-ACP + 1-tetradecanoyl-sn-glycerol 3-phosphate -> ACP + 1,2-ditetradecanoyl-sn-glycerol 3-phosphate in the cytosol. 1-tetradecanoyl-sn-glycerol 3-phosphate O-acyltransferase (n-C14:0) (EC 2.3.1.51), no gene assigned.
- Tetradecenoyl-ACP + 1-tetradec-7-enoyl-sn-glycerol 3-phosphate <-> ACP + 1,2-ditetradec-7-enoyl-sn-glycerol 3-phosphate in the cytosol. 1-tetradec-7-enoyl-sn-glycerol 3-phosphate O-acyltransferase (n-C14:1) (EC 2.3.1.51), no gene assigned.
- Octadecenoyl-ACP + 1-octadec-11-enoyl-sn-glycerol 3-phosphate <-> ACP + 1,2-dioctadec-11-enoyl-sn-glycerol 3-phosphate in the cytosol. 1-octadec-7-enoyl-sn-glycerol 3-phosphate O-acyltransferase (n-C18:1) (EC 2.3.1.51), no gene assigned.
- Glycerol-3-phosphate + Tetradecenoyl-ACP <-> ACP + 1-tetradec-7-enoyl-sn-glycerol 3-phosphate in the cytosol. glycerol-3-phosphate acyltransferase (C14:1) (EC 2.3.1.15), no gene assigned.
- Glycerol-3-phosphate + Octadecenoyl-ACP <-> ACP + 1-octadec-11-enoyl-sn-glycerol 3-phosphate in the cytosol. glycerol-3-phosphate acyltransferase (C18:1) (EC 2.3.1.15), no gene assigned.
- H2O + 1-octadec-11-enoyl-sn-glycerol 3-phosphate -> H+ + Glycerol-3-phosphate + octadecenoate in the cytosol. Lysophospholipase L1 (2-acylglycerophosphotidate, n-C18:1) (periplasm) (EC 3.1.1.5), no gene assigned.
- Glycerol-3-phosphate + Myristoyl-ACP -> ACP + 1-tetradecanoyl-sn-glycerol 3-phosphate in the cytosol. glycerol-3-phosphate acyltransferase (C14:0) (EC 2.3.1.15), no gene assigned.
- H2O + 1-tetradecanoyl-sn-glycerol 3-phosphate -> H+ + Glycerol-3-phosphate + Myristic acid in the cytosol. Lysophospholipase L1 (2-acylglycerophosphotidate, n-C14:0) (periplasm) (EC 3.1.1.5), no gene assigned.
- Glycerol-3-phosphate + Palmitoyl-ACP -> ACP + 1-hexadecanoyl-sn-glycerol 3-phosphate in the cytosol. glycerol-3-phosphate acyltransferase (C16:0) (EC 2.3.1.15), no gene assigned.
- Palmitoyl-ACP + 1-hexadecanoyl-sn-glycerol 3-phosphate -> ACP + 1,2-dihexadecanoyl-sn-glycerol 3-phosphate in the cytosol. 1-hexadecanoyl-sn-glycerol 3-phosphate O-acyltransferase (n-C16:0) (EC 2.3.1.51), no gene assigned.
- H2O + 1,2-dihexadecanoyl-sn-glycerol 3-phosphate -> Phosphate + H+ + 1,2-Diacyl-sn-glycerol dihexadecanoyl in the cytosol. Phosphatidate phosphatase (n-C16:0) (EC 3.1.3.4), no gene assigned.
- ATP + 1,2-Diacyl-sn-glycerol dihexadecanoyl -> ADP + 1,2-dihexadecanoyl-sn-glycerol 3-phosphate in the cytosol. diacylglycerol kinase (n-C16:0) (EC 2.7.1.107), no gene assigned.
- H2O + 1-hexadecanoyl-sn-glycerol 3-phosphate -> H+ + Glycerol-3-phosphate + Palmitate in the cytosol. Lysophospholipase L1 (2-acylglycerophosphotidate, n-C16:0) (periplasm) (EC 3.1.1.5), no gene assigned.
- Glycerol-3-phosphate + Hexadecenoyl-ACP -> ACP + 1-hexadec-9-enoyl-sn-glycerol 3-phosphate in the cytosol. glycerol-3-phosphate acyltransferase (C16:1) (EC 2.3.1.15), no gene assigned.
- Hexadecenoyl-ACP + 1-hexadec-9-enoyl-sn-glycerol 3-phosphate -> ACP + 1,2-dihexadec-9-enoyl-sn-glycerol 3-phosphate in the cytosol. 1-hexadec-7-enoyl-sn-glycerol 3-phosphate O-acyltransferase (n-C16:1) (EC 2.3.1.51), no gene assigned.
- H2O + 1,2-dihexadec-9-enoyl-sn-glycerol 3-phosphate -> Phosphate + H+ + 1,2-Diacyl-sn-glycerol dihexadec-9-enoyl in the cytosol. Phosphatidate phosphatase (n-C16:1) (EC 3.1.3.4), no gene assigned.